One subsystem of AGORA2 Escherichia coli DEC3E, a genome-scale metabolic model of Escherichia coli DEC3E, version 2.01: 45 reactions and 73 genes.

1. 1-Pyrroline-4-hydroxy-2-carboxylate aminohydrolase (decyclizing), EC 3.5.4.22
   1-Pyrroline-4-hydroxy-2-carboxylate + H2O + H+ <-> 2,5-Dioxopentanoate + Ammonium  (cytosol)
   Genes: BC54_RS22415

2. 5-deoxyadenosine nuclosidase
   5-Deoxyadenosine + H2O -> 5-deoxyribose + Adenine  (cytosol)

3. Trans-aconitate methyltransferase, EC 2.1.1.144
   trans-Aconitate + S-Adenosyl-L-methionine -> E-3-carboxy-2-pentenedioate 6-methyl ester + S-Adenosyl-L-homocysteine  (cytosol)
   Genes: BC54_RS16070 or WP_001286577.1

4. S-Adenosyl-L-methionine:[myelin-basic-protein]-arginine N-omega methyltransferase
   S-Adenosyl-L-methionine + [Myeline basic protein] L-arginine <-> S-Adenosyl-L-homocysteine + H+ + [Myeline basic protein] N(omega)-methyl-L-arginine  (cytosol)
   Genes: WP_000096047.1

5. acetylornithine transaminase, EC 2.6.1.11
   N(2)-acetyl-L-ornithine + 2-Oxoglutarate <-> 2-acetamido-5-oxopentanoate + L-glutamate  (cytosol)
   Genes: 868147.3.5644_7.peg

6. glutamate 5-kinase, EC 2.7.2.11
   ATP + L-glutamate -> ADP + L-Glutamate 5-phosphate  (cytosol)
   Genes: 868147.3.396.peg

7. Glutamate-5-semialdehyde dehydrogenase, reversible, EC 1.2.1.41
   L-Glutamate 5-phosphate + H+ + NADPH <-> L-Glutamate 5-semialdehyde + NADP+ + phosphate  (cytosol)
   Genes: BC54_RS23265

8. ornithine transacetylase, EC 2.3.1.35
   N(2)-acetyl-L-ornithine + L-glutamate <-> N-acetyl-L-glutamate(2-) + Ornithine  (cytosol)
   Genes: 868147.3.5645.peg

9. acetylglutamate kinase, EC 2.7.2.8
   N-acetyl-L-glutamate(2-) + ATP -> N-acetyl-L-gamma-glutamyl phosphate(3-) + ADP  (cytosol)
   Genes: (WP_001295507.1 or BC54_RS00155) or (BC54_RS00155 or WP_001295507.1)

10. L-Arginine:glycine amidinotransferase
   4-Aminobutanoate + L-arginine <-> 4-Guanidinobutanoate + Ornithine  (cytosol)
   Genes: BC54_RS24530 or BC54_RS09690 or BC54_RS00095 or BC54_RS20300

11. 4-Guanidinobutanoate amidinohydrolase
   4-Guanidinobutanoate + H2O <-> 4-Aminobutanoate + Urea  (cytosol)
   Genes: BC54_RS22780 or WP_001301830.1

12. urease, EC 3.5.1.5
   H2O + 2 H+ + Urea -> CO2 + 2 Ammonium  (cytosol)
   Genes: (BC54_RS20015 and BC54_RS20010 and BC54_RS20020) or (BC54_RS20025 and (WP_000966485.1 or BC54_RS20005) and (BC54_RS19995 or WP_001021389.1) and (WP_001142971.1 or BC54_RS20000))

13. Adenosylmethionine Decarboxylase, EC 4.1.1.50
   S-Adenosyl-L-methionine + H+ -> S-Adenosylmethioninamine + CO2  (cytosol)
   Genes: BC54_RS24005

14. allophanate hydrolase, EC 3.5.1.54
   Allophanate + H2O + 3 H+ -> 2 CO2 + 2 Ammonium  (cytosol)
   Genes: BC54_RS21095 and BC54_RS21100

15. amidase, EC 3.5.1.4
   4-Guanidinobutanamide + H2O -> 4-Guanidinobutanoate + Ammonium  (cytosol)
   Genes: BC54_RS23385

16. amidase, EC 3.5.1.4
   H2O + 2-Phenylacetamide -> Ammonium + phenylacetate  (cytosol)
   Genes: BC54_RS23385

17. amidase, EC 3.5.1.4
   Acetamide + H2O -> Acetate + Ammonium  (cytosol)
   Genes: BC54_RS23385

18. amidase, EC 3.5.1.4
   Acrylamide + H2O -> acrylate + Ammonium  (cytosol)
   Genes: BC54_RS23385

19. arginine decarboxylase, EC 4.1.1.19
   L-arginine + H+ -> agmatinium(2+) + CO2  (cytosol)
   Genes: BC54_RS01550 or BC54_RS07250 or (WP_000978640.1 or WP_001295380.1)

20. agmatinase, EC 3.5.3.11
   agmatinium(2+) + H2O -> Putrescine + Urea  (cytosol)
   Genes: BC54_RS07260 or WP_000105566.1

21. Spermidine:putrescine 4-aminobutyltransferase
   Putrescine + Spermidine <-> trimethylenediaminium + Homospermidine  (cytosol)
   Genes: BC54_RS00055 or WP_001301705.1

22. Putrescine:putrescine 4-aminobutyltransferase (ammonia-forming)
   2 Putrescine <-> Homospermidine + Ammonium  (cytosol)
   Genes: BC54_RS00055 or WP_001301705.1

23. Putrescine Transaminase, EC 2.6.1.29
   2-Oxoglutarate + Putrescine -> 4-Aminobutanal + L-glutamate  (cytosol)
   Genes: BC54_RS06600 or WP_001297164.1

24. Arginine racemase
   L-arginine <-> D-arginine  (cytosol)
   Genes: BC54_RS02610 or BC54_RS10215

25. Arginine succinyltransferase, EC 2.3.1.109
   L-arginine + Succinyl-CoA -> CoA + H+ + N2-Succinyl-L-arginine  (cytosol)
   Genes: BC54_RS14145 or WP_000989419.1

26. Succinylarginine dihydrolase, EC 2.6.1.69
   2 H2O + 2 H+ + N2-Succinyl-L-arginine -> CO2 + 2 Ammonium + N2-Succinyl-L-ornithine  (cytosol)
   Genes: WP_000995025.1 or BC54_RS14155

27. Succinylornithine transaminase, EC 2.6.1.81
   2-Oxoglutarate + N2-Succinyl-L-ornithine -> L-glutamate + N2-Succinyl-L-glutamate 5-semialdehyde  (cytosol)
   Genes: BC54_RS14140

28. Succinylglutamic semialdehyde dehydrogenase, EC 1.2.1.71
   H2O + NAD+ + N2-Succinyl-L-glutamate 5-semialdehyde -> 2 H+ + NADH + N2-Succinyl-L-glutamate  (cytosol)
   Genes: BC54_RS14150

29. Succinylglutamate desuccinylase, EC 3.5.1.96
   H2O + N2-Succinyl-L-glutamate -> L-glutamate + Succinate  (cytosol)
   Genes: (BC54_RS14160 or WP_000368529.1) or (WP_000368529.1 or BC54_RS14160)

30. Carbamate kinase
   ATP + CO2 + Ammonium -> ADP + Carbamoyl phosphate + 2 H+  (cytosol)
   Genes: BC54_RS22865 or WP_000038002.1 or WP_000855395.1 or WP_000661633.1 or BC54_RS21875

31. N-acetylornithine carbamoyltransferase, EC 2.1.3.9
   N(2)-acetyl-L-ornithine + Carbamoyl phosphate -> N-Acetyl-L-citrulline + phosphate  (cytosol)
   Genes: BC54_RS07270 or BC54_RS09685 or WP_000087269.1 or WP_000098609.1

32. Creatinine iminohydrolase
   creatinine + H2O + H+ <-> N-Methylhydantoin + Ammonium  (cytosol)
   Genes: WP_001176295.1 or BC54_RS15135

33. L-Erythro-4-Hydroxyglutamate:2-Oxoglutarate Aminotransferase, EC 2.6.1.1
   2-Oxoglutarate + erythro-4-hydroxy-L-glutamate(1-) -> 4-hydroxy-2-oxoglutarate(2-) + L-glutamate  (cytosol)
   Genes: BC54_RS19395

34. 2-dehydro-3-deoxy-phosphogluconate aldolase, EC 4.1.2.14
   4-hydroxy-2-oxoglutarate(2-) <-> glyoxylate + Pyruvate  (cytosol)
   Genes: (BC54_RS13625 and BC54_RS13625) or BC54_RS13625

35. gamma-glutamyl-gamma aminobutyric acid dehydrogenase, EC 1.2.1.-
   gamma-glutamyl-gamma-butyraldehyde + H2O + NADP+ <-> gamma-glutamyl-gamma aminobutyric acid + 2 H+ + NADPH  (cytosol)
   Genes: BC54_RS15275 or (WP_000799956.1 or BC54_RS05105)

36. Gamma-glutamyl-gamma aminobutyric acid dehydrogenase, NAD, EC 1.2.1.-
   gamma-glutamyl-gamma-butyraldehyde + H2O + NAD+ <-> gamma-glutamyl-gamma aminobutyric acid + 2 H+ + NADH  (cytosol)
   Genes: BC54_RS15275 or (WP_000799956.1 or BC54_RS05105)

37. methylthioadenosine nucleosidase, EC 3.2.2.16
   5-Methylthioadenosine + H2O -> 5-Methylthio-D-ribose + Adenine  (cytosol)
   Genes: BC54_RS23815 and BC54_RS23815

38. L-ProlineNADP+ 5-oxidoreductase, EC 1.5.1.2
   NADP+ + L-proline <-> 1-Pyrroline-5-carboxylate + 2 H+ + NADPH  (cytosol)
   Genes: WP_001301911.1 or BC54_RS22560

39. L-ProlineNAD+ 5-Oxidoreductase, EC 1.5.1.2, 1.5.99.8
   NAD+ + L-proline -> 1-Pyrroline-5-carboxylate + 2 H+ + NADH  (cytosol)
   Genes: WP_001301911.1 or BC54_RS22560

40. Proline Dehydrogenase, EC 1.5.-.-, 1.5.99.8
   FAD + L-proline -> 1-Pyrroline-5-carboxylate + FADH2 + H+  (cytosol)
   Genes: BC54_RS18515

41. Proline dehydrogenase (trans-4-Hydroxy-L-proline), EC 1.5.99.8
   trans-4-hydroxy-L-proline + FAD <-> L-1-Pyrroline-3-hydroxy-5-carboxylate + FADH2 + H+  (cytosol)
   Genes: BC54_RS18515

42. Glutathionylspermidine amidase, EC 3.5.1.78
   Glutathionylspermidine + H2O -> Reduced glutathione + Spermidine  (cytosol)
   Genes: BC54_RS07000

43. Glutathionylspermidine synthetase, EC 6.3.1.8
   ATP + Reduced glutathione + Spermidine -> ADP + Glutathionylspermidine + H+ + phosphate  (cytosol)
   Genes: BC54_RS07000

44. Spermidine acetyltransferase, EC 2.3.1.57
   Acetyl-CoA + Spermidine -> N(1)-acetylspermidinium(2+) + CoA + H+  (cytosol)
   Genes: BC54_RS14915 or WP_001138581.1

45. Spermidine acetyltransferase (N8), EC 2.3.1.57, 2.6.1.29
   Acetyl-CoA + Spermidine -> CoA + H+ + N(8)-acetylspermidinium(2+)  (cytosol)
   Genes: WP_001138581.1 or BC54_RS14915

Genes: BC54_RS22415, BC54_RS22780, WP_001301830.1, WP_001295507.1, BC54_RS00155, BC54_RS07270, BC54_RS09685, WP_000087269.1, WP_000098609.1, BC54_RS16070, WP_001286577.1, 868147.3.5644_7.peg, BC54_RS24005, BC54_RS07260, WP_000105566.1, BC54_RS21095, BC54_RS21100, BC54_RS23385, BC54_RS24530, BC54_RS09690, BC54_RS00095, BC54_RS20300, BC54_RS01550, BC54_RS07250, WP_000978640.1, WP_001295380.1, BC54_RS02610, BC54_RS10215, BC54_RS14145, WP_000989419.1, BC54_RS22865, WP_000038002.1, WP_000855395.1, WP_000661633.1, BC54_RS21875, WP_001176295.1, BC54_RS15135, BC54_RS13625, BC54_RS19395, BC54_RS23265, BC54_RS15275, WP_000799956.1, BC54_RS05105, 868147.3.396.peg, BC54_RS07000, WP_000096047.1, BC54_RS23815, 868147.3.5645.peg, WP_001301911.1, BC54_RS22560, BC54_RS18515, BC54_RS00055, WP_001301705.1, BC54_RS06600, WP_001297164.1, WP_000995025.1, BC54_RS14155, BC54_RS14160, WP_000368529.1, BC54_RS14150, BC54_RS14140, BC54_RS14915, WP_001138581.1, BC54_RS20015, BC54_RS20010, BC54_RS20020, BC54_RS20025, WP_000966485.1, BC54_RS20005, BC54_RS19995, WP_001021389.1, WP_001142971.1, BC54_RS20000

Subsystem: Arginine and proline metabolism